One subsystem of 2702.522 (emmamglass/bacterialvaginosis_interactions), a genome-scale metabolic model of Gardnerella vaginalis: 6 reactions and 11 genes.
The model file names no subsystems; reactions are grouped by the subsystem or pathway that their identifiers have in BiGG, VMH, KEGG or MetaCyc, so a group may be only a fragment of its pathway.
Gene identifiers with a prefix, such as tto:Thethe_01622, appear to be sequence matches in KEGG and can belong to other species.

1. Hexokinase, EC 2.7.1.1, 2.7.1.2
   ATP + D-Glucose <-> D-glucose-6-phosphate + ADP + H+  (cytosol)
   Genes: tto:Thethe_01622 or gvh:HMPREF9231_0053 or gvg:HMPREF0421_20897 or cth:Cthe_0390 or art:Arth_0580 or pmo:Pmob_0855

2. 1D-myo-inositol-3-phosphate lyase (isomerizing), EC 5.5.1.4
   6-O-phosphonato-alpha-D-glucopyranose -> Inositol 3-phosphate  (cytosol)
   Genes: gvh:HMPREF9231_1287

3. Myo-Inositol-1(Or 4)-Monophosphatase, EC 3.1.3.25
   H2O + Inositol 3-phosphate -> Phosphate + L-Inositol  (cytosol)
   Genes: gvg:HMPREF0421_20796

4. Dttp:Alpha-D-Glucose-1-Phosphate Thymidylyltransferase, EC 2.7.7.24
   TTP + Glucose-1-phosphate <-> PPi + dTDPglucose  (cytosol)
   Genes: gvg:HMPREF0421_20399

5. Dtdp-Glucose 4,6-Dehydratase, EC 4.2.1.46
   dTDPglucose -> dTDP-4-oxo-6-deoxy-D-glucose + H2O  (cytosol)
   Genes: gvg:HMPREF0421_20401

6. dTDP-4-dehydro-6-deoxy-D-glucose 3,5-epimerase, EC 5.1.3.13
   dTDP-4-oxo-6-deoxy-D-glucose <-> dTDP-4-oxo-L-rhamnose  (cytosol)
   Genes: mhos:CXR34_13810

Subsystem: Streptomycin biosynthesis